glycogen degradation II in an organism or community that the file does not name
Subsystem of output_orthofinder_from_UTI89 (PaulineGHG/aucomana), a genome-scale metabolic model of an organism or community that the file does not name. It holds 5 reactions and 10 genes.

- D-glucopyranose + ATP => D-glucopyranose 6-phosphate + ADP + H+ in the cytosol. putative NAGC-like transcriptional regulator, encoded by (ECIAI1_1156) or (ECIAI1_1218) or (ECIAI1_2454) or (ECIAI1_3364) or (ECIAI1_0653) or (ECIAI1_1644).
- α-D-glucopyranose 1-phosphate <=> D-glucopyranose 6-phosphate in the cytosol. phosphoglucomutase, encoded by ECIAI1_0667.
- a glycogen + phosphate => an α-limit dextrin + α-D-glucopyranose 1-phosphate in the cytosol. maltodextrin phosphorylase, encoded by (ECIAI1_3561) or (ECIAI1_3574).
- an α-limit dextrin => a debranched α-limit dextrin in the cytosol. 4-alpha-glucanotransferase, encoded by ECIAI1_3560.
- a debranched α-limit dextrin + phosphate => α-D-glucopyranose 1-phosphate in the cytosol. maltodextrin phosphorylase, encoded by (ECIAI1_3561) or (ECIAI1_3574).

Genes: ECIAI1_1156, ECIAI1_1218, ECIAI1_2454, ECIAI1_3364, ECIAI1_0653, ECIAI1_1644, ECIAI1_3561, ECIAI1_3574, ECIAI1_0667, ECIAI1_3560